A KEGG organism pathway
Organism: Paraburkholderia sp. PGU19 (Prokaryotes > Bacteria > Betaproteobacteria > Burkholderiales)
Genes are placed on KEGG's reference pathway by orthology. The organism may not use every step.
Only part of this genome's gene assignments is listed here.

Reaction sequence 1 (genes listed for only part of it)
Step 1: Nitrate => Nitrite. Nitrite + Acceptor + H2O <=> Nitrate + Reduced acceptor (R00798, EC 1.7.99.-). Catalysed by nitrate reductase gamma subunit: narI (PPGU19_088010); nitrate reductase (cytochrome): napA (PPGU19_014920). Alternatively: Nitrate + Hydroquinone <=> Nitrite + Quinone + H2O (R09497, EC 1.7.5.1). Catalysed by nitrate reductase gamma subunit: narI. Alternatively: 2 Ferrocytochrome + Nitrate <=> 2 Ferricytochrome + Nitrite + H2O (R03071, EC 1.9.6.1). Catalysed by nitrate reductase (cytochrome): napA.
Step 2: Nitrite => Ammonia. Reaction R00787 or R05712.

Further reactions
  L-Glutamate <=> Ammonia. L-Glutamate + NADP+ + H2O <=> 2-Oxoglutarate + Ammonia + NADPH + H+ (R00248, EC 1.4.1.13). Catalysed by glutamate synthase (NADPH) large chain: gltB (PPGU19_031680).
  L-Glutamine => L-Glutamate. 2 L-Glutamate + NADP+ <=> L-Glutamine + 2-Oxoglutarate + NADPH + H+ (R00114, EC 1.4.1.13). Catalysed by glutamate synthase (NADPH) large chain: gltB.
  HCO3- + Cyanate => Carbamate. Cyanate + H+ + HCO3- <=> CO2 + Carbamate (R03546, EC 4.2.1.104). Catalysed by cyanate lyase: cynS (PPGU19_079310).

Other genes on the map
  narK (PPGU19_087990): MFS transporter, NNP family, nitrate/nitrite transporter [K02575]

The pathway described above: Nitrogen metabolism - Paraburkholderia sp. PGU19
KEGG pathway papg00910
Class: Metabolism > Energy metabolism

The biological process of the nitrogen cycle is a complex interplay among different microorganisms catalyzing different reactions, where nitrogen is found in various oxidation states ranging from +5 in nitrate to -3 in ammonia. The core nitrogen cycle involves four reduction pathways and two oxidation pathways. Nitrogen fixation is the process of reducing atmospheric molecular nitrogen to ammonia, a biologically useful reduced form incorporated into amino acids and other vital compounds. The ability of fixing atmospheric nitrogen by the nitrogenase enzyme complex is present in restricted prokaryotes (diazotrophs). The other reduction pathways are assimilatory nitrate reduction and dissimilatory nitrate reduction both for conversion to ammonia, and denitrification. Denitrification is a respiration in which nitrate or nitrite is reduced as a terminal electron acceptor under low oxygen or anoxic conditions, producing gaseous nitrogen compounds (N2, NO and N2O) to the atmosphere. The two oxidation pathways are nitrification and anaerobic ammonium oxidation (anammox). Nitrification is the oxidation of ammonia (NH3) with oxygen into nitrite followed by the oxidation of nitrite into nitrate. The first step is performed by ammonia-oxidizing microorganisms (e.g., Nitrosomonas and Nitrosococcus) and the second step by nitrite-oxidizing microorganisms (e.g., Nitrobacter). Anammox is a biochemical process of oxidizing ammonium (NH4+) into dinitrogen gas (N2) using nitrite as an electron acceptor. It occurs in the anammoxosome, a membrane bound compartment inside the cytoplasm, of anammox bacteria (e.g., Planctomycetes).

Modules complete in this genome
  Dissimilatory nitrate reduction, nitrate => ammonia (M00530)
